# Cardiolipin Biosynthesis CL(20:2(11Z,14Z)/18:2(9Z,12Z)/22:6(4Z,7Z,10Z,13Z,16Z,19Z)/16:0) (SMP0242657)

Organism: Homo sapiens
Category: Metabolite Pathway / Metabolic

## Description
Cardiolipin (CL) is an important component of the inner mitochondrial membrane where it constitutes about 20% of the total lipid composition. It is essential for the optimal function of numerous enzymes that are involved in mitochondrial energy metabolism (Wikipedia). Cardiolipin biosynthesis occurs mainly in the mitochondria, but there also exists an alternative synthesis route for CDP-diacylglycerol that takes place in the endoplasmic reticulum. This second route may supplement this pathway. All membrane-localized enzymes are coloured dark green in the image. First, dihydroxyacetone phosphate (or glycerone phosphate) from glycolysis is used by the cytosolic enzyme glycerol-3-phosphate dehydrogenase [NAD(+)] to synthesize sn-glycerol 3-phosphate. Second, the mitochondrial outer membrane enzyme glycerol-3-phosphate acyltransferase esterifies an acyl-group to the sn-1 position of sn-glycerol 3-phosphate to form 1-acyl-sn-glycerol 3-phosphate (lysophosphatidic acid or LPA). Third, the enzyme 1-acyl-sn-glycerol-3-phosphate acyltransferase converts LPA into phosphatidic acid (PA or 1,2-diacyl-sn-glycerol 3-phosphate) by esterifying an acyl-group to the sn-2 position of the glycerol backbone. PA is then transferred to the inner mitochondrial membrane to continue cardiolipin synthesis. Fourth, magnesium-dependent phosphatidate cytidylyltransferase catalyzes the conversion of PA into CDP-diacylglycerol. Fifth, CDP-diacylglycerol--glycerol-3-phosphate 3-phosphatidyltransferase synthesizes phosphatidylglycerophosphate (PGP). Sixth, phosphatidylglycerophosphatase and protein-tyrosine phosphatase dephosphorylates PGP to form phosphatidylglycerol (PG). Last, cardiolipin synthase catalyzes the synthesis of cardiolipin by transferring a phosphatidyl group from a second CDP-diacylglycerol to PG. It requires a divalent metal cation cofactor.

## Proteins
Glycerol-3-phosphate dehydrogenase [NAD(+)], cytoplasmic (GPD1, P21695); 1-Acyl-sn-glycerol-3-phosphate acyltransferase epsilon (AGPAT5, Q9NUQ2); Phosphatidate cytidylyltransferase 2 (CDS2, O95674); CDP-diacylglycerol--glycerol-3-phosphate 3-phosphatidyltransferase, mitochondrial (PGS1, Q32NB8); Phosphatidylglycerophosphatase and protein-tyrosine phosphatase 1 (PTPMT1, Q8WUK0); Cardiolipin synthase (CRLS1, Q9UJA2); Glycerol-3-phosphate acyltransferase

## Genes in the diagram
GPAM

## Metabolites
CDP-DG(20:2(11Z,14Z)/18:2(9Z,12Z)); CDP-DG(22:6(4Z,7Z,10Z,13Z,16Z,19Z)/16:0); Coenzyme A; Cytidine monophosphate; Cytidine triphosphate; Dihydroxyacetone phosphate; Eicosadienoyl-CoA; Glycerol 3-phosphate; Hydrogen Ion; Linoleoyl-CoA; LysoPA(20:2(11Z,14Z)/0:0); NAD; NADH; PA(20:2(11Z,14Z)/18:2(9Z,12Z)); PG(16:0/16:0); PGP(20:2(11Z,14Z)/18:2(9Z,12Z)); Phosphate; Pyrophosphate; Water

## Reactions among these elements
1. Dihydroxyacetone phosphate + NADH => Glycerol 3-phosphate + NAD; catalysed by Glycerol-3-phosphate dehydrogenase [NAD(+)], cytoplasmic (GPD1)
2. Eicosadienoyl-CoA + Glycerol 3-phosphate => Coenzyme A + LysoPA(20:2(11Z,14Z)/0:0); catalysed by Glycerol-3-phosphate acyltransferase (GPAM)
3. LysoPA(20:2(11Z,14Z)/0:0) + Linoleoyl-CoA => PA(20:2(11Z,14Z)/18:2(9Z,12Z)) + Coenzyme A; catalysed by 1-Acyl-sn-glycerol-3-phosphate acyltransferase epsilon (AGPAT5)
4. Cytidine triphosphate + PA(20:2(11Z,14Z)/18:2(9Z,12Z)) => Pyrophosphate + CDP-DG(20:2(11Z,14Z)/18:2(9Z,12Z)); catalysed by Phosphatidate cytidylyltransferase 2 (CDS2)
5. CDP-DG(20:2(11Z,14Z)/18:2(9Z,12Z)) + Glycerol 3-phosphate => PGP(20:2(11Z,14Z)/18:2(9Z,12Z)) + Cytidine monophosphate; catalysed by CDP-diacylglycerol--glycerol-3-phosphate 3-phosphatidyltransferase, mitochondrial (PGS1)

## References
PMID 16678169, PMID 21173190, PMID 22409430, PMID 16460752, PMID 24549054, PMID 7772607, PMID 14702039, PMID 17974005